One subsystem of bin_48 (hariszaf/microbetag), a genome-scale metabolic model of an organism or community that the file does not name: 6 reactions and 6 genes.
The model file names no subsystems; reactions are grouped by the subsystem or pathway that their identifiers have in BiGG, VMH, KEGG or MetaCyc, so a group may be only a fragment of its pathway.

- Glucose-1-phosphate + TTP => PPi + dTDPglucose in the cytosol. dTTP:alpha-D-glucose-1-phosphate thymidylyltransferase (EC 2.7.7.24), encoded by bin_48.peg.2139.
- dTDPglucose => H2O + dTDP-4-oxo-6-deoxy-D-glucose in the cytosol. dTDPglucose 4,6-hydro-lyase (EC 4.2.1.46), encoded by bin_48.peg.2138.
- dTDP-4-oxo-6-deoxy-D-glucose <=> dTDP-4-oxo-L-rhamnose in the cytosol. dTDP-4-dehydro-6-deoxy-D-glucose 3,5-epimerase (EC 5.1.3.13), encoded by bin_48.peg.2140.
- dTDP-rhamnose + NADP <=> NADPH + H+ + dTDP-4-oxo-L-rhamnose in the cytosol. dTDP-6-deoxy-L-mannose:NADP+ 4-oxidoreductase (EC 1.1.1.133), encoded by bin_48.peg.2141.
- Inositol 3-phosphate + H2O => Phosphate + L-Inositol in the cytosol. 1D-myo-Inositol 3-phosphate phosphohydrolase (EC 3.1.3.25), encoded by bin_48.peg.784.
- ATP + D-Glucose => ADP + H+ + D-glucose-6-phosphate in the cytosol. ATP:D-glucose 6-phosphotransferase (EC 2.7.1.1, 2.7.1.2), encoded by bin_48.peg.2295.

Genes: bin_48.peg.2140, bin_48.peg.2138, bin_48.peg.2139, bin_48.peg.784, bin_48.peg.2295, bin_48.peg.2141

Subsystem: Streptomycin biosynthesis